Vitamin B12 metabolism in Streptococcus agalactiae GB00206
Subsystem of AGORA2 Streptococcus agalactiae GB00206, a genome-scale metabolic model of Streptococcus agalactiae GB00206, version 2.01. It holds 10 reactions.

1. Cobinamide adenyltransferase, EC 2.5.1.17
   ATP + Cobinamide + H+ <=> Adenosyl cobinamide + triphosphate(5-)  (cytosol)

2. Adenosyl cobinamide kinase, EC 2.7.1.156
   Adenosyl cobinamide + ATP => Adenosyl cobinamide phosphate + ADP + H+  (cytosol)

3. Adenosyl cobinamide phosphate guanyltransferase, EC 2.7.1.156
   Adenosyl cobinamide phosphate + GTP + H+ => Adenosine-GDP-cobinamide + Diphosphate  (cytosol)

4. Adenosylcobalamin 5-phosphate synthase, EC 3.1.3.73
   Adenosine-GDP-cobinamide + N1-(alpha-D-ribosyl)-5,6-dimethylbenzimidazole => Adenosylcobalamin + GMP + H+  (cytosol)

5. Oxygen Independent coproporphyrinogen-III oxidase, EC 1.3.99.22
   2 S-Adenosyl-L-methionine + Coproporphyrinogen III => 2 CO2 + 2 5-Deoxyadenosine + 2 L-methionine + Protoporphyrinogen IX  (cytosol)

6. protoporphyrinogen oxidase (anaerobic), EC 1.3.3.4
   3 Fumarate + Protoporphyrinogen IX => Protoporphyrin + 3 Succinate  (cytosol)

7. alpha-ribazole 5-phosphate phosphatase, EC 3.1.3.-
   N1-(5-Phospho-alpha-D-ribosyl)-5,6-dimethylbenzimidazole + H2O => phosphate + N1-(alpha-D-ribosyl)-5,6-dimethylbenzimidazole  (cytosol)

8. uroporphyrinogen methyltransferase, EC 2.1.1.107
   2 S-Adenosyl-L-methionine + Uroporphyrinogen III => 2 S-Adenosyl-L-homocysteine + dihydrosirohydrochlorin + H+  (cytosol)

9. sirohydrochlorin dehydrogenase (NAD), EC 1.3.1.76, 2.1.1.107
   dihydrosirohydrochlorin + NAD+ => H+ + NADH + sirohydrochlorin  (cytosol)

10. sirohydrochlorin ferrochelatase, EC 2.1.1.107, 1.3.1.76, 4.99.1.4
   Fe2+ + sirohydrochlorin => 3 H+ + Siroheme  (cytosol)